Glycerophospholipid metabolism in Clostridioides difficile BI1 (part 1 of 2)
Subsystem of AGORA2 Clostridioides difficile BI1, a genome-scale metabolic model of Clostridioides difficile BI1, version 2.01. It holds 165 reactions and 21 genes.

- 3-Hydroxypropanal + H+ + NADH <=> Propane-1,3-diol + NAD+ in the cytosol. 1,3-propanediol dehydrogenase, reversible (EC 1.1.1.202), encoded by CDBI1_01475.
- 14-methyl-hexa-decanoyl-ACP + CoA <=> acyl carrier protein + fa12coa,Anteiso-C17:0 CoA Anteisoheptadecanoyl-CoA in the cytosol. 14-methyl-hexa-decanoyl-ACP[acyl-carrier-protein] transferase (EC 2.3.1.180), encoded by CDBI1_05315.
- 2-methylbutanoyl-CoA(4-) + acyl carrier protein <=> 2-methylbutanoyl-ACP,2-methylbutyryl-ACP + CoA in the cytosol. 2-methylbutanoyl-CoA[acyl-carrier-protein] transferase (EC 2.3.1.180), encoded by CDBI1_05315.
- 12-methyl-tetra-decanoyl-ACP + CoA <=> acyl carrier protein + fa4coa,Anteiso-C15:0 CoA Anteisopentadecanoyl-CoA in the cytosol. 12-methyl-tetra-decanoyl-ACP[acyl-carrier-protein] transferase (EC 2.3.1.180), encoded by CDBI1_05315.
- acyl carrier protein + isobutyryl-CoA(4-) <=> 2-methylpropionyl-ACP,isobutyryl-ACP + CoA in the cytosol. 2-methylpropionyl-CoA[acyl-carrier-protein] transferase (EC 2.3.1.180), encoded by CDBI1_05315.
- 14-methyl-pentadecanoyl-ACP + CoA <=> acyl carrier protein + fa6coa,Iso-C16:0 CoA Isohexadecanoyl-CoA in the cytosol. 14-methyl-pentadecanoyl-ACP[acyl-carrier-protein] transferase (EC 2.3.1.180), encoded by CDBI1_05315.
- 15-methyl-hexa-decanoyl-ACP + CoA <=> acyl carrier protein + fa11coa, Iso-C17:0 CoA Isoheptadecanoyl-CoA in the cytosol. 15-methyl-hexa-decanoyl-ACP[acyl-carrier-protein] transferase (EC 2.3.1.180), encoded by CDBI1_05315.
- 13-methyl-tetra-decanoyl-ACP + CoA <=> acyl carrier protein + fa3coa,Iso-C15:0 CoA Isopentadecanoyl-CoA in the cytosol. 13-methyl-tetra-decanoyl-ACP[acyl-carrier-protein] transferase (EC 2.3.1.180), encoded by CDBI1_05315.
- 12-methyl-tridecanoyl-ACP + CoA <=> acyl carrier protein + fa1coa,Iso-C14:0 CoA Isotetradecanoyl-CoA in the cytosol. 12-methyl-tridecanoyl-ACP[acyl-carrier-protein] transferase (EC 2.3.1.180), encoded by CDBI1_05315.
- acyl carrier protein + Isovaleryl-CoA <=> 3-methylbutanoyl-ACP,isovaleryl-ACP + CoA in the cytosol. 3-methylbutanoyl-CoA[acyl-carrier-protein] transferase (EC 2.3.1.180), encoded by CDBI1_05315.
- CoA + Palmitoyl-ACP (n-C16:0ACP) <=> acyl carrier protein + Palmitoyl-CoA (n-C16:0CoA) in the cytosol. hexadecanoyl-ACP[acyl-carrier-protein] transferase (EC 2.3.1.180), encoded by CDBI1_05315.
- CoA + Octadecanoyl-ACP (n-C18:0ACP) <=> acyl carrier protein + Stearoyl-CoA (n-C18:0CoA) in the cytosol. stearyl-ACP[acyl-carrier-protein] transferase (EC 2.3.1.180), encoded by CDBI1_05315.
- CoA + Myristoyl-ACP (n-C14:0ACP) <=> acyl carrier protein + Tetradecanoyl-CoA (n-C14:0CoA) in the cytosol. tetradecanoyl-ACP[acyl-carrier-protein] transferase (EC 2.3.1.180), encoded by CDBI1_05315.
- 1-tetradecanoyl-sn-glycerol 3-phosphate + Tetradecanoyl-CoA (n-C14:0CoA) => CoA + 1,2-ditetradecanoyl-sn-glycerol 3-phosphate in the cytosol. myristoyl-1-acylglycerol-3-phosphate O-acyltransferase (EC 2.3.1.51), encoded by CDBI1_08985 or CDBI1_08490.
- CTP + H+ + 1,2-ditetradecanoyl-sn-glycerol 3-phosphate => CDP-1,2-ditetradecanoylglycerol + Diphosphate in the cytosol. CDP-diacylglycerol synthetase (n-C14:0) (EC 2.7.7.41), encoded by CDBI1_10345.
- CDP-1,2-ditetradecanoylglycerol + Glycerol 3-phosphate => CMP + H+ + Phosphatidylglycerophosphate (ditetradecanoyl, n-C14:0) in the cytosol. Phosphatidylglycerol synthase (n-C14:0) (EC 2.7.8.5), encoded by CDBI1_06090.
- H2O + Phosphatidylglycerophosphate (ditetradecanoyl, n-C14:0) => Phosphatidylglycerol (ditetradecanoyl, n-C14:0) + phosphate in the cytosol. phosphatidylglycerol phosphate phosphatase (n-C14:0) (EC 3.1.3.27), encoded by CDBI1_13095.
- 2 Phosphatidylglycerol (ditetradecanoyl, n-C14:0) <=> cardiolipin (tetratetradecanoyl, n-C14:0) + Glycerol in the cytosol. myristoyl-cardiolipin synthase (EC 2.7.8.-), encoded by CDBI1_16530 or CDBI1_01035.
- 2 Phosphatidylglycerol (dihexadecanoyl, n-C16:0) <=> cardiolipin (tetrahexadecanoyl, n-C16:0) + Glycerol in the cytosol. palmitoyl-cardiolipin synthase (EC 2.7.8.-), encoded by CDBI1_16530 or CDBI1_01035.
- 2 Phosphatidylglycerol (dioctadecanoyl, n-C18:0) <=> cardiolipin (tetraoctadecanoyl, n-C18:0) + Glycerol in the cytosol. stearoyl-cardiolipin synthase (EC 2.7.8.-), encoded by CDBI1_16530 or CDBI1_01035.
- 2 Phosphatidylglycerol (12-methyl-tetradecanoyl, anteiso-C15) <=> cardiolipin (12-methyl-tetradecanoyl, anteiso-C15) + Glycerol in the cytosol. anteisopentadecanoyl-cardiolipin synthase (EC 2.7.8.-), encoded by CDBI1_01035 or CDBI1_16530.
- 2 Phosphatidylglycerol (14-methyl-hexadecanoyl, anteiso-C17) <=> cardiolipin (14-methyl-hexadecanoyl, anteiso-C17) + Glycerol in the cytosol. anteisoheptadecanoyl-cardiolipin synthase (EC 2.7.8.-), encoded by CDBI1_01035 or CDBI1_16530.
- 2 Phosphatidylglycerol (12-methyltridecanoyl, iso-C14) <=> cardiolipin (12-methyl-tridecanoyl, iso-C14) + Glycerol in the cytosol. isotetradecanoyl-cardiolipin synthase (EC 2.7.8.-), encoded by CDBI1_16530 or CDBI1_01035.
- 2 Phosphatidylglycerol (13-methyltetradecanoyl, iso-C15) <=> cardiolipin (13-methyl-tetradecanoyl, iso-C15) + Glycerol in the cytosol. isopentadecanoyl-cardiolipin synthase (EC 2.7.8.-), encoded by CDBI1_16530 or CDBI1_01035.
- 2 Phosphatidylglycerol (14-methylpentadecanoyl, iso-C16) <=> cardiolipin (14-methyl-pentadecanoyl, iso-C16) + Glycerol in the cytosol. isohexadecanoyl-cardiolipin synthase (EC 2.7.8.-), encoded by CDBI1_01035 or CDBI1_16530.
- 2 Phosphatidylglycerol (15-methyl-hexadecanoyl, iso-C17) <=> cardiolipin (15-methyl-hexadecanoyl, iso-C17) + Glycerol in the cytosol. isoheptadecanoyl-cardiolipin synthase (EC 2.7.8.-), encoded by CDBI1_16530 or CDBI1_01035.
- ATP + Glycerol => ADP + Glycerol 3-phosphate + H+ in the cytosol. Glycerol Kinase (EC 2.7.1.30), encoded by CDBI1_03545 or CDBI1_06385.
- Dodecanoyl-ACP (n-C12:0ACP) + Glycerol 3-phosphate => 1-acyl-sn-glycerol 3-phosphate(2-) + acyl carrier protein in the cytosol. glycerol-3-phosphate acyltransferase (C12:0) (EC 2.3.1.15), encoded by CDBI1_12800 and CDBI1_05300.
- 1-acyl-sn-glycerol 3-phosphate(2-) + Dodecanoyl-ACP (n-C12:0ACP) => acyl carrier protein + 1,2-didodecanoyl-sn-glycerol 3-phosphate in the cytosol. 1-tetradecanoyl-sn-glycerol 3-phosphate O-acyltransferase (n-C12:0) (EC 2.3.1.51), encoded by CDBI1_08985 or CDBI1_08490.
- CTP + H+ + 1,2-didodecanoyl-sn-glycerol 3-phosphate => CDP-1,2-didodecanoylglycerol + Diphosphate in the cytosol. CDP-diacylglycerol synthetase (n-C12:0) (EC 2.7.7.41), encoded by CDBI1_10345.
- CDP-1,2-didodecanoylglycerol + Glycerol 3-phosphate => CMP + H+ + Phosphatidylglycerophosphate (didodecanoyl, n-C12:0) in the cytosol. Phosphatidylglycerol synthase (n-C12:0) (EC 2.7.8.5), encoded by CDBI1_06090.
- H2O + Phosphatidylglycerophosphate (didodecanoyl, n-C12:0) => Phosphatidylglycerol (didodecanoyl, n-C12:0) + phosphate in the cytosol. phosphatidylglycerol phosphate phosphatase (n-C14:0) (EC 3.1.3.27), encoded by CDBI1_13095.
- 1-acyl-sn-glycerol 3-phosphate(2-) + H2O => laurate + Glycerol 3-phosphate + H+ in the cytosol. Lysophospholipase L1 (2-acylglycerophosphotidate, n-C12:0) (EC 3.1.1.5), encoded by (CDBI1_07725 or CDBI1_02735) or CDBI1_07705.
- Glycerol 3-phosphate + Myristoyl-ACP (n-C14:0ACP) => 1-tetradecanoyl-sn-glycerol 3-phosphate + acyl carrier protein in the cytosol. glycerol-3-phosphate acyltransferase (C14:0) (EC 2.3.1.15), encoded by CDBI1_12800 and CDBI1_05300.
- 1-tetradecanoyl-sn-glycerol 3-phosphate + Myristoyl-ACP (n-C14:0ACP) => acyl carrier protein + 1,2-ditetradecanoyl-sn-glycerol 3-phosphate in the cytosol. 1-tetradecanoyl-sn-glycerol 3-phosphate O-acyltransferase (n-C14:0) (EC 2.3.1.51), encoded by CDBI1_08490 or CDBI1_08985.
- 1-tetradecanoyl-sn-glycerol 3-phosphate + H2O => Glycerol 3-phosphate + H+ + tetradecanoate (n-C14:0) in the cytosol. Lysophospholipase L1 (2-acylglycerophosphotidate, n-C14:0) (EC 3.1.1.5), encoded by (CDBI1_02735 or CDBI1_07725) or CDBI1_07705.
- Glycerol 3-phosphate + cis-tetradec-7-enoyl-[acyl-carrier protein] (n-C14:1) => 1-tetradec-7-enoyl-sn-glycerol 3-phosphate + acyl carrier protein in the cytosol. glycerol-3-phosphate acyltransferase (C14:1) (EC 2.3.1.15), encoded by CDBI1_12800 and CDBI1_05300.
- 1-tetradec-7-enoyl-sn-glycerol 3-phosphate + cis-tetradec-7-enoyl-[acyl-carrier protein] (n-C14:1) => acyl carrier protein + 1,2-ditetradec-7-enoyl-sn-glycerol 3-phosphate in the cytosol. 1-tetradec-7-enoyl-sn-glycerol 3-phosphate O-acyltransferase (n-C14:1) (EC 2.3.1.51), encoded by CDBI1_08490 or CDBI1_08985.
- CTP + H+ + 1,2-ditetradec-7-enoyl-sn-glycerol 3-phosphate => CDP-1,2-ditetradec-7-enoylglycerol + Diphosphate in the cytosol. CDP-diacylglycerol synthetase (n-C14:1) (EC 2.7.7.41), encoded by CDBI1_10345.
- CDP-1,2-ditetradec-7-enoylglycerol + Glycerol 3-phosphate => CMP + H+ + Phosphatidylglycerophosphate (ditetradec-7-enoyl, n-C14:1) in the cytosol. Phosphatidylglycerol synthase (n-C14:1) (EC 2.7.8.5), encoded by CDBI1_06090.
- H2O + Phosphatidylglycerophosphate (ditetradec-7-enoyl, n-C14:1) => Phosphatidylglycerol (ditetradec-7-enoyl, n-C14:1) + phosphate in the cytosol. phosphatidylglycerol phosphate phosphatase (n-C14:1) (EC 3.1.3.27), encoded by CDBI1_13095.
- 1-tetradec-7-enoyl-sn-glycerol 3-phosphate + H2O => Glycerol 3-phosphate + H+ + tetradecenoate (n-C14:1) in the cytosol. Lysophospholipase L1 (2-acylglycerophosphotidate, n-C14:1) (EC 3.1.1.5), encoded by (CDBI1_02735 or CDBI1_07725) or CDBI1_07705.
- Glycerol 3-phosphate + Palmitoyl-ACP (n-C16:0ACP) => 1-hexadecanoyl-sn-glycerol 3-phosphate + acyl carrier protein in the cytosol. glycerol-3-phosphate acyltransferase (C16:0) (EC 2.3.1.15), encoded by CDBI1_12800 and CDBI1_05300.
- 1-hexadecanoyl-sn-glycerol 3-phosphate + Palmitoyl-CoA (n-C16:0CoA) => CoA + 1,2-dihexadecanoyl-sn-glycerol 3-phosphate in the cytosol. palmitoyl-1-acylglycerol-3-phosphate O-acyltransferase (EC 2.3.1.51), encoded by CDBI1_08490 or CDBI1_08985.
- CTP + H+ + 1,2-dihexadecanoyl-sn-glycerol 3-phosphate => CDP-1,2-dihexadecanoylglycerol + Diphosphate in the cytosol. CDP-diacylglycerol synthetase (n-C16:0) (EC 2.7.7.41), encoded by CDBI1_10345.
- CDP-1,2-dihexadecanoylglycerol + Glycerol 3-phosphate => CMP + H+ + Phosphatidylglycerophosphate (dihexadecanoyl, n-C16:0) in the cytosol. Phosphatidylglycerol synthase (n-C16:0) (EC 2.7.8.5), encoded by CDBI1_06090.
- H2O + Phosphatidylglycerophosphate (dihexadecanoyl, n-C16:0) => Phosphatidylglycerol (dihexadecanoyl, n-C16:0) + phosphate in the cytosol. phosphatidylglycerol phosphate phosphatase (n-C16:0) (EC 3.1.3.27), encoded by CDBI1_13095.
- 1-hexadecanoyl-sn-glycerol 3-phosphate + Palmitoyl-ACP (n-C16:0ACP) => acyl carrier protein + 1,2-dihexadecanoyl-sn-glycerol 3-phosphate in the cytosol. 1-hexadecanoyl-sn-glycerol 3-phosphate O-acyltransferase (n-C16:0) (EC 2.3.1.51), encoded by CDBI1_08490 or CDBI1_08985.
- 1-hexadecanoyl-sn-glycerol 3-phosphate + H2O => Glycerol 3-phosphate + H+ + Hexadecanoate (n-C16:0) in the cytosol. Lysophospholipase L1 (2-acylglycerophosphotidate, n-C16:0) (EC 3.1.1.5), encoded by (CDBI1_02735 or CDBI1_07725) or CDBI1_07705.
- Glycerol 3-phosphate + cis-hexadec-9-enoyl-[acyl-carrier protein] (n-C16:1) => 1-hexadec-9-enoyl-sn-glycerol 3-phosphate + acyl carrier protein in the cytosol. glycerol-3-phosphate acyltransferase (C16:1) (EC 2.3.1.15), encoded by CDBI1_05300 and CDBI1_12800.
- 1-hexadec-9-enoyl-sn-glycerol 3-phosphate + cis-hexadec-9-enoyl-[acyl-carrier protein] (n-C16:1) => acyl carrier protein + 1,2-dihexadec-9-enoyl-sn-glycerol 3-phosphate in the cytosol. 1-hexadec-7-enoyl-sn-glycerol 3-phosphate O-acyltransferase (n-C16:1) (EC 2.3.1.51), encoded by CDBI1_08490 or CDBI1_08985.
- CTP + H+ + 1,2-dihexadec-9-enoyl-sn-glycerol 3-phosphate => CDP-1,2-dihexadec-9-enoylglycerol + Diphosphate in the cytosol. CDP-diacylglycerol synthetase (n-C16:1) (EC 2.7.7.41), encoded by CDBI1_10345.
- CDP-1,2-dihexadec-9-enoylglycerol + Glycerol 3-phosphate => CMP + H+ + Phosphatidylglycerophosphate (dihexadec-9-enoyl, n-C16:1) in the cytosol. Phosphatidylglycerol synthase (n-C16:1) (EC 2.7.8.5), encoded by CDBI1_06090.
- H2O + Phosphatidylglycerophosphate (dihexadec-9-enoyl, n-C16:1) => Phosphatidylglycerol (dihexadec-9-enoyl, n-C16:1) + phosphate in the cytosol. phosphatidylglycerol phosphate phosphatase (n-C16:1) (EC 3.1.3.27), encoded by CDBI1_13095.
- 1-hexadec-9-enoyl-sn-glycerol 3-phosphate + H2O => Glycerol 3-phosphate + H+ + Hexadecenoate (n-C16:1) in the cytosol. Lysophospholipase L1 (2-acylglycerophosphotidate, n-C16:1) (EC 3.1.1.5), encoded by (CDBI1_02735 or CDBI1_07725) or CDBI1_07705.
- Glycerol 3-phosphate + Octadecanoyl-ACP (n-C18:0ACP) => 1-octadecanoyl-sn-glycerol 3-phosphate + acyl carrier protein in the cytosol. glycerol-3-phosphate acyltransferase (C18:0) (EC 2.3.1.15), encoded by CDBI1_05300 and CDBI1_12800.
- 1-octadecanoyl-sn-glycerol 3-phosphate + Stearoyl-CoA (n-C18:0CoA) => CoA + 1,2-dioctadecanoyl-sn-glycerol 3-phosphate in the cytosol. stearoyl-1-acylglycerol-3-phosphate O-acyltransferase (EC 2.3.1.51), encoded by CDBI1_08490 or CDBI1_08985.
- CTP + H+ + 1,2-dioctadecanoyl-sn-glycerol 3-phosphate => CDP-1,2-dioctadecanoylglycerol + Diphosphate in the cytosol. CDP-diacylglycerol synthetase (n-C18:0) (EC 2.7.7.41), encoded by CDBI1_10345.
- CDP-1,2-dioctadecanoylglycerol + Glycerol 3-phosphate => CMP + H+ + Phosphatidylglycerophosphate (dioctadecanoyl, n-C18:0) in the cytosol. Phosphatidylglycerol synthase (n-C18:0) (EC 2.7.8.5), encoded by CDBI1_06090.
- H2O + Phosphatidylglycerophosphate (dioctadecanoyl, n-C18:0) => Phosphatidylglycerol (dioctadecanoyl, n-C18:0) + phosphate in the cytosol. phosphatidylglycerol phosphate phosphatase (n-C18:0) (EC 3.1.3.27), encoded by CDBI1_13095.
- CDP-1,2-dioctadecanoylglycerol + L-serine => CMP + H+ + phosphatidylserine (dioctadecanoyl, n-C18:0) in the cytosol. Phosphatidylserine syntase (n-C18:0) (EC 2.7.8.8), no gene assigned.
- H+ + phosphatidylserine (dioctadecanoyl, n-C18:0) => CO2 + phosphatidylethanolamine (dioctadecanoyl, n-C18:0) in the cytosol. Phosphatidylserine decarboxylase (n-C18:0) (EC 4.1.1.65), no gene assigned.
- H2O + 1,2-dioctadecanoyl-sn-glycerol 3-phosphate => 1,2-Diacyl-sn-glycerol (dioctadecanoyl, n-C18:0) + phosphate in the cytosol. Phosphatidate phosphatase (n-C18:0) (EC 3.1.3.4), no gene assigned.
- 1,2-Diacyl-sn-glycerol (dioctadecanoyl, n-C18:0) + ATP => ADP + H+ + 1,2-dioctadecanoyl-sn-glycerol 3-phosphate in the cytosol. diacylglycerol kinase (n-C18:0) (EC 2.7.1.107), encoded by CDBI1_11850.
- 1-octadecanoyl-sn-glycerol 3-phosphate + Octadecanoyl-ACP (n-C18:0ACP) => acyl carrier protein + 1,2-dioctadecanoyl-sn-glycerol 3-phosphate in the cytosol. 1-octadecanoyl-sn-glycerol 3-phosphate O-acyltransferase (n-C18:0) (EC 2.3.1.51), encoded by CDBI1_08985 or CDBI1_08490.
- 1-octadecanoyl-sn-glycerol 3-phosphate + H2O => Glycerol 3-phosphate + H+ + octadecanoate (n-C18:0) in the cytosol. Lysophospholipase L1 (2-acylglycerophosphotidate, n-C18:0) (EC 3.1.1.5), encoded by (CDBI1_02735 or CDBI1_07725) or CDBI1_07705.
- Glycerol 3-phosphate + cis-octadec-11-enoyl-[acyl-carrier protein] (n-C18:1) => 1-octadec-11-enoyl-sn-glycerol 3-phosphate + acyl carrier protein in the cytosol. glycerol-3-phosphate acyltransferase (C18:1) (EC 2.3.1.15), encoded by CDBI1_05300 and CDBI1_12800.
- 1-octadec-11-enoyl-sn-glycerol 3-phosphate + cis-octadec-11-enoyl-[acyl-carrier protein] (n-C18:1) => acyl carrier protein + 1,2-dioctadec-11-enoyl-sn-glycerol 3-phosphate in the cytosol. 1-octadec-7-enoyl-sn-glycerol 3-phosphate O-acyltransferase (n-C18:1) (EC 2.3.1.51), encoded by CDBI1_08985 or CDBI1_08490.
- CTP + H+ + 1,2-dioctadec-11-enoyl-sn-glycerol 3-phosphate => CDP-1,2-dioctadec-11-enoylglycerol + Diphosphate in the cytosol. CDP-diacylglycerol synthetase (n-C18:1) (EC 2.7.7.41), encoded by CDBI1_10345.
- CDP-1,2-dioctadec-11-enoylglycerol + Glycerol 3-phosphate => CMP + H+ + Phosphatidylglycerophosphate (dioctadec-11-enoyl, n-C18:1) in the cytosol. Phosphatidylglycerol synthase (n-C18:1) (EC 2.7.8.5), encoded by CDBI1_06090.
- H2O + Phosphatidylglycerophosphate (dioctadec-11-enoyl, n-C18:1) => Phosphatidylglycerol (dioctadec-11-enoyl, n-C18:1) + phosphate in the cytosol. phosphatidylglycerol phosphate phosphatase (n-C18:1) (EC 3.1.3.27), encoded by CDBI1_13095.
- 1-octadec-11-enoyl-sn-glycerol 3-phosphate + H2O => Glycerol 3-phosphate + H+ + octadecenoate (n-C18:1) in the cytosol. Lysophospholipase L1 (2-acylglycerophosphotidate, n-C18:1) (EC 3.1.1.5), encoded by (CDBI1_02735 or CDBI1_07725) or CDBI1_07705.
- fa4coa,Anteiso-C15:0 CoA Anteisopentadecanoyl-CoA + Glycerol 3-phosphate + H+ => 1-anteisopentadecanoyl-sn-glycerol 3-phosphate (12-methyl-tetradecanoyl, anteiso-C15) + CoA in the cytosol. anteisopentadecanoyl-glycerol-3-phosphate O-acyltransferase (EC 2.3.1.15), encoded by CDBI1_12800 and CDBI1_05300.
- 1-anteisopentadecanoyl-sn-glycerol 3-phosphate (12-methyl-tetradecanoyl, anteiso-C15) + fa4coa,Anteiso-C15:0 CoA Anteisopentadecanoyl-CoA => CoA + H+ + 1,2-dianteisopentadecanoyl-sn-glycerol 3-phosphate (12-methyl-tetradecanoyl, anteiso-C15) in the cytosol. anteisopentadecanoyl-1-acylglycerol-3-phosphate O-acyltransferase (EC 2.3.1.51), encoded by CDBI1_08985 or CDBI1_08490.
- CTP + H+ + 1,2-dianteisopentadecanoyl-sn-glycerol 3-phosphate (12-methyl-tetradecanoyl, anteiso-C15) => CDP-1,2-dianteisopentadecanoylglycerol (12-methyl-tetradecanoyl, anteiso-C15) + Diphosphate in the cytosol. anteisopentadecanoyl-phosphatidate cytidylyltransferase (EC 2.7.7.41), encoded by CDBI1_10345.
- CDP-1,2-dianteisopentadecanoylglycerol (12-methyl-tetradecanoyl, anteiso-C15) + Glycerol 3-phosphate => CMP + H+ + Phosphatidylglycerophosphate (12-methyl-tetradecanoyl, anteiso-C15) in the cytosol. anteisopentadecanoyl-CDPdiacylglycerolsn-glycerol-3-phosphate 3-phosphatidyltransferase (EC 2.7.8.5), encoded by CDBI1_06090.
- H2O + Phosphatidylglycerophosphate (12-methyl-tetradecanoyl, anteiso-C15) => Phosphatidylglycerol (12-methyl-tetradecanoyl, anteiso-C15) + phosphate in the cytosol. anteisopentadecanoyl-Phosphatidylglycerophosphate phosphohydrolase (EC 3.1.3.27), encoded by CDBI1_13095.
- fa12coa,Anteiso-C17:0 CoA Anteisoheptadecanoyl-CoA + Glycerol 3-phosphate => 1-anteisoheptadecanoyl-sn-glycerol 3-phosphate (14-methyl-hexadecanoyl, anteiso-C17) + CoA in the cytosol. anteisoheptadecanoyl-glycerol-3-phosphate O-acyltransferase (EC 2.3.1.15), encoded by CDBI1_05300 and CDBI1_12800.
- 1-anteisoheptadecanoyl-sn-glycerol 3-phosphate (14-methyl-hexadecanoyl, anteiso-C17) + fa12coa,Anteiso-C17:0 CoA Anteisoheptadecanoyl-CoA => CoA + 1,2-dianteisoheptadecanoyl-sn-glycerol 3-phosphate (14-methyl-hexadecanoyl, anteiso-C17) in the cytosol. anteisoheptadecanoyl-1-acylglycerol-3-phosphate O-acyltransferase (EC 2.3.1.51), encoded by CDBI1_08490 or CDBI1_08985.
- CTP + H+ + 1,2-dianteisoheptadecanoyl-sn-glycerol 3-phosphate (14-methyl-hexadecanoyl, anteiso-C17) => CDP-1,2-dianteisoheptadecanoylglycerol (14-methyl-hexadecanoyl, anteiso-C17) + Diphosphate in the cytosol. anteisoheptadecanoyl-phosphatidate cytidylyltransferase (EC 2.7.7.41), encoded by CDBI1_10345.
- CDP-1,2-dianteisoheptadecanoylglycerol (14-methyl-hexadecanoyl, anteiso-C17) + Glycerol 3-phosphate => CMP + H+ + Phosphatidylglycerophosphate (14-methyl-hexadecanoyl, anteiso-C17) in the cytosol. anteisoheptadecanoyl-CDPdiacylglycerolsn-glycerol-3-phosphate 3-phosphatidyltransferase (EC 2.7.8.5), encoded by CDBI1_06090.
- H2O + Phosphatidylglycerophosphate (14-methyl-hexadecanoyl, anteiso-C17) => Phosphatidylglycerol (14-methyl-hexadecanoyl, anteiso-C17) + phosphate in the cytosol. anteisoheptadecanoyl-Phosphatidylglycerophosphate phosphohydrolase (EC 3.1.3.27), encoded by CDBI1_13095.
- CDP-1,2-dianteisoheptadecanoylglycerol (14-methyl-hexadecanoyl, anteiso-C17) + L-serine => CMP + H+ + Phosphatidylserine (14-methyl-hexadecanoyl, anteiso-C17) in the cytosol. anteisoheptadecanoyl-CDPdiacylglycerol-serine O-phosphatidyltransferase (EC 2.7.8.8), no gene assigned.
- H+ + Phosphatidylserine (14-methyl-hexadecanoyl, anteiso-C17) => CO2 + Phosphatidylethanolamine (14-methyl-hexadecanoyl, anteiso-C17) in the cytosol. anteisoheptadecanoyl-phosphatidylserine decarboxylase (EC 4.1.1.65), no gene assigned.
- H2O + 1,2-dianteisoheptadecanoyl-sn-glycerol 3-phosphate (14-methyl-hexadecanoyl, anteiso-C17) => 1,2-Dianteisoheptadecanoyl-sn-glycerol + phosphate in the cytosol. anteisoheptadecanoyl-phosphatidic acid phosphatase (EC 3.1.3.4), no gene assigned.
- 1,2-Dianteisoheptadecanoyl-sn-glycerol + UDPglucose <=> H+ + Monoglucosyl-1,2 dianteisoheptadecanoylglycerol + UDP in the cytosol. anteisoheptadecanoyl-UDP-glucosyltransferase (monoglucosyl), encoded by CDBI1_13275.